Lactobacillus plantarum strain Nizo2264 (Tjmoutinho/Lactobacillus), a genome-scale metabolic model of Lactiplantibacillus plantarum: subsystems with one or two reactions
The model file names no subsystems; reactions are grouped by the subsystem or pathway that their identifiers have in BiGG, VMH, KEGG or MetaCyc, so a group may be only a fragment of its pathway.

Biosynthesis of siderophore group nonribosomal peptides
1. Isochorismate pyruvate-hydrolase, EC 3.3.2.1
   H2O + Isochorismate → Pyruvate + 2,3-Dihydroxy-2,3-dihydrobenzoate  (cytosol)
   Genes: 1590_._238_._peg_._1052

Limonene and pinene degradation
1. trans-2-Methyl-5-isopropylhexa-2,5-dienal dehydrogenase, EC 1.2.1.-
   H2O + NAD + trans-2-Methyl-5-isopropylhexa-2,5-dienal ⇌ NADH + 2 H+ + trans-2-Methyl-5-isopropylhexa-2,5-dienoic acid  (cytosol)
   Genes: 1590_._238_._peg_._2076
2. cis-2-Methyl-5-isopropylhexa-2,5-dienal dehydrogenase, EC 1.2.1.-
   H2O + NAD + cis-2-Methyl-5-isopropylhexa-2,5-dienal ⇌ NADH + 2 H+ + cis-2-Methyl-5-isopropylhexa-2,5-dienoic acid  (cytosol)
   Genes: 1590_._238_._peg_._2076

S-adenosyl-L-methionine cycle I
1. S-ribosylhomocysteine lyase, EC 4.4.1.21
   S-Ribosylhomocysteine → Homocysteine + 4-5-dihydroxy-2-3-pentanedione  (cytosol)
   Genes: 1590_._238_._peg_._2964

superpathway of purines degradation in plants
1. Guanosine aminohydrolase, EC 3.5.4.15
   H2O + H+ + Guanosine ⇌ NH3 + Xanthosine  (cytosol)
   Genes: 1590_._238_._peg_._2061

homospermidine biosynthesis
1. Spermidine:putrescine 4-aminobutyltransferase (propane-1,3-diamine-forming), EC 2.5.1.44, 2.5.1.45
   Putrescine + Spermidine ⇌ 1,3-Propanediamine + Homospermidine  (cytosol)
   Genes: 1590_._238_._peg_._2121

(aminomethyl)phosphonate degradation
1. diphosphate phosphohydrolase, EC 3.6.1.1
   H2O + PPi → 2 Phosphate + H+  (cytosol)
   Genes: 1590_._238_._peg_._121

Tropane, piperidine and pyridine alkaloid biosynthesis
1. Putrescine:putrescine 4-aminobutyltransferase (ammonia-forming), EC 2.5.1.44
   2 Putrescine ⇌ NH3 + Homospermidine  (cytosol)
   Genes: 1590_._238_._peg_._2121

Ascorbate and aldarate metabolism
1. galactarate hydro-lyase (5-dehydro-4-deoxy-D-glucarate-forming), EC 4.2.1.42
   D-Mucic acid → H2O + 5-Dehydro-4-deoxy-D-glucarate  (cytosol)
   Genes: 1590_._238_._peg_._519
2. rxn07493, EC 2.7.7.-, 2.7.7.69
   Phosphate + H+ + GDP-L-galactose ⇌ GDP + L-Galactose 1-phosphate  (cytosol)
   Genes: 1590_._238_._peg_._152

2-deoxy-D-glucose 6-phosphate degradation
1. 2-deoxy-D-gluconate 3-dehydrogenase, EC 1.1.1.125
   NAD + 2-Deoxy-D-gluconate ⇌ NADH + H+ + 3-Dehydro-2-deoxy-D-gluconate  (cytosol)
   Genes: 1590_._238_._peg_._1524

Inositol phosphate metabolism
1. 1D-myo-Inositol 1-phosphate phosphohydrolase, EC 3.1.3.25
   H2O + Inositol 1-phosphate → Phosphate + L-Inositol  (cytosol)
   Genes: 1590_._238_._peg_._373
2. 1D-myo-Inositol 4-phosphate phosphohydrolase, EC 3.1.3.25
   H2O + Inositol 4-phosphate → Phosphate + L-Inositol  (cytosol)
   Genes: 1590_._238_._peg_._373

pyruvate fermentation to opines
1. N-(D-1-carboxyethyl)-beta-alanine:NAD+ oxidoreductase (beta-alanine-forming), EC 1.5.1.26
   H2O + NAD + beta-Alanopine ⇌ NADH + Pyruvate + H+ + beta-Alanine  (cytosol)
   Genes: 1590_._238_._peg_._148

L-proline biosynthesis II (from arginine)
1. L-Citrulline N5-carbamoyldihydrolase, EC 3.5.1.20
   H2O + 2 H+ + Citrulline ⇌ CO2 + NH3 + Ornithine  (cytosol)
   Genes: 1590_._238_._peg_._1501 or 1590_._238_._peg_._1622 or 1590_._238_._peg_._2077 or 1590_._238_._peg_._691

poly(ribitol phosphate) wall teichoic acid biosynthesis I (B. subtilis)
1. UDP-N-acetyl-D-mannosamine:N-acetyl-beta-D-glucosaminyldiphosphoundecaprenol beta-1,4-N-acetylmannosaminyltransferase, EC 2.4.1.187
   UDP-N-acetyl-D-mannosamine + Undecaprenyl diphospho N-acetyl-glucosamine ⇌ UDP + N-Acetyl-beta-D-mannosaminyl-1,4-N-acetyl-D- glucosaminyldiphosphoundecaprenol  (cytosol)
   Genes: 1590_._238_._peg_._561

fructan biosynthesis
1. sucrose:sucrose 1'-beta-D-fructosyltransferase, EC 2.4.1.99
   2 Sucrose ⇌ D-Glucose + 1F-beta-D-Fructosylsucrose  (cytosol)
   Genes: 1590_._238_._peg_._2229 or 1590_._238_._peg_._562

glycerol degradation I
1. glycerol transport in/out via diffusion reversible
   Glycerol [cytosol] ⇌ Glycerol [extracellular]
   Genes: 1590_._238_._peg_._1579 or 1590_._238_._peg_._2617 or 1590_._238_._peg_._2705 or 1590_._238_._peg_._536 or 1590_._238_._peg_._732

citrate lyase activation
1. ATP:3'-dephospho-CoA 5-triphosphoribosyltransferase, EC 2.4.2.52, 2.7.8.25
   ATP + Dephospho-CoA ⇌ Adenine + 2'-(5''-triphosphoribosyl)-3'-dephospho-CoA  (cytosol)
   Genes: 1590_._238_._peg_._943

Clavulanic acid biosynthesis
1. rxn03762, EC 2.5.1.66
   L-Arginine + Glyceraldehyde3-phosphate ⇌ Phosphate + H+ + L-N2-(2-Carboxyethyl)arginine  (cytosol)
   Genes: 1590_._238_._peg_._2517 or 1590_._238_._peg_._752

Synthesis and degradation of ketone bodies
1. acetyl-CoA:acetoacetyl-CoA C-acetyltransferase (thioester-hydrolysing, carboxymethyl-forming), EC 2.3.3.10, 4.1.3.5
   H2O + Acetyl-CoA + Acetoacetyl-CoA → CoA + H+ + HMG-CoA  (cytosol)
   Genes: 1590_._238_._peg_._300

Arachidonic acid metabolism
1. Glutathione: 15-HPETE oxidoreductase, EC 1.11.1.9
   2 GSH + 15(S)-HPETE ⇌ H2O + Oxidized glutathione + 15(S)-HETE  (cytosol)
   Genes: 1590_._238_._peg_._2751
2. Glutathione: 5-HPETE oxidoreductase, EC 1.11.1.9
   2 GSH + 5(S)-HPETE ⇌ H2O + Oxidized glutathione + 5-HETE  (cytosol)
   Genes: 1590_._238_._peg_._2751

Ether lipid metabolism
1. rxn07261, EC 2.7.8.1
   CMP + 2 H+ + Plasmenylethanolamine ⇌ CDPethanolamine + 1-Alkenyl-2-acylglycerol  (cytosol)
   Genes: 1590_._238_._peg_._415
2. CDPethanolamine:1-alkyl-2-acylglycerol ethanolaminephosphotransferase, EC 2.7.8.1
   CDPethanolamine + 1-Alkyl-2-acylglycerol ⇌ CMP + 2 H+ + 1-Alkyl-2-acylglycerophosphoethanolamine  (cytosol)
   Genes: 1590_._238_._peg_._415

Lipoic acid metabolism
1. ATP:lipoate adenylyltransferase, EC 2.7.7.63
   ATP + Lipoate ⇌ PPi + Lipoyl-AMP  (cytosol)
   Genes: 1590_._238_._peg_._2127 or 1590_._238_._peg_._2195

succinoglycan biosynthesis
1. UDP galactose:undecaprenyl-phosphate galactose phosphotransferase, EC 2.7.8.6
   UDP-galactose + Undecaprenylphosphate ⇌ UMP + alpha-D-Galactosyl-diphosphoundecaprenol  (cytosol)
   Genes: 1590_._238_._peg_._334 or 1590_._238_._peg_._492

Polycyclic aromatic hydrocarbon degradation
1. rxn03921, EC 1.2.1.-
   H2O + NAD + 1-Hydroxy-2-naphthaldehyde ⇌ NADH + 2 H+ + 1-Hydroxy-2-naphthoate  (cytosol)
   Genes: 1590_._238_._peg_._2076
2. 2-formylbenzoate:NAD+ oxidoreductase, EC 1.2.1.78
   H2O + NAD + o-Formylbenzoic acid ⇌ NADH + 2 H+ + Phthalate  (cytosol)
   Genes: 1590_._238_._peg_._2076

Chloroalkane and chloroalkene degradation
1. trans-3-Chloro-2-propene-1-ol:NAD+ oxidoreductase, EC 1.1.1.1
   NAD + trans-3-Chloro-2-propene-1-ol ⇌ NADH + H+ + 3-Chloroallyl aldehyde  (cytosol)
   Genes: 1590_._238_._peg_._1046 or 1590_._238_._peg_._1414 or 1590_._238_._peg_._1788 or 1590_._238_._peg_._2661 or 1590_._238_._peg_._824
2. cis-3-Chloro-2-propene-1-ol:NAD+ oxidoreductase, EC 1.1.1.1
   NAD + cis-3-Chloro-2-propene-1-ol ⇌ NADH + H+ + cis-3-Chloroallyl aldehyde  (cytosol)
   Genes: 1590_._238_._peg_._1046 or 1590_._238_._peg_._1414 or 1590_._238_._peg_._1788 or 1590_._238_._peg_._2661 or 1590_._238_._peg_._824

Flavone and flavonol biosynthesis
1. S-Adenosyl-L-methionine:5,7,4'-trihydroxyflavone 4'-O-methyltransferase, EC 2.1.1.75
   S-Adenosyl-L-methionine + Apigenin ⇌ S-Adenosyl-homocysteine + H+ + Acacetin  (cytosol)
   Genes: 1590_._238_._peg_._1 or 1590_._238_._peg_._1885 or 1590_._238_._peg_._2

Butanoate metabolism
1. (R)-Acetoin racemase, EC 5.1.2.4
   ACTN ⇌ (S)-Acetoin  (cytosol)
   Genes: 1590_._238_._peg_._1085 or 1590_._238_._peg_._1497

rubber biosynthesis
1. Farnesyl diphosphate:Isopentenyl diphosphate farnesyl cistransferase, EC 2.5.1.-
   Isopentenyldiphosphate + Farnesyldiphosphate → PPi + H+ + trans,trans,cis-Geranylgeranyl diphosphate  (cytosol)
   Genes: 1590_._238_._peg_._284

Nitrogen metabolism
1. nitrite:NADP+ oxidoreductase, EC 1.7.1.2, 1.7.1.3
   H2O + NADP + Nitrite ⇌ NADPH + H+ + Nitrate  (cytosol)
   Genes: 1590_._238_._peg_._1966

sophoraflavanone G biosynthesis
1. dimethylallyl-diphosphate:leachianone-G 2''-dimethylallyltransferase, EC 2.5.1.71
   DMAPP + Leachianone G ⇌ PPi + H+ + Sophoraflavanone G  (cytosol)
   Genes: 1590_._238_._peg_._1127

galactitol degradation
1. galactitol-1-phosphate:NAD+ oxidoreductase, EC 1.1.1.251
   NAD + Galactitol 1-phosphate ⇌ NADH + L-Tagatose 6-phosphate  (cytosol)
   Genes: 1590_._238_._peg_._1491

glycerol degradation V
1. Phosphoenolpyruvate:glycerone phosphotransferase, EC 2.7.1.121
   Phosphoenolpyruvate + Glycerone ⇌ Pyruvate + Glycerone-phosphate  (cytosol)
   Genes: 1590_._238_._peg_._2704 or 1590_._238_._peg_._2704 or 1590_._238_._peg_._2703 or (1590_._238_._peg_._2701 or 1590_._238_._peg_._2702)

Fatty Acid Degradation
1. primary_alcohol:NAD+ oxidoreductase, EC 1.1.1.1, 1.1.1.71
   NAD + 1-Alcohol ⇌ NADH + H+ + RCHO  (cytosol)
   Genes: 1590_._238_._peg_._1046 or 1590_._238_._peg_._1414 or 1590_._238_._peg_._1788 or 1590_._238_._peg_._2661 or 1590_._238_._peg_._824
2. Acetyl-CoA:acetyl-CoA C-acetyltransferase, EC 2.3.1.9
   2 Acetyl-CoA → CoA + Acetoacetyl-CoA  (cytosol)

heterolactic fermentation
1. rxn11040, EC 1.1.1.343, 1.1.1.44
   NAD + 6-Phospho-D-gluconate ⇌ NADH + CO2 + D-Ribulose5-phosphate  (cytosol)
   Genes: 1590_._238_._peg_._1159 or 1590_._238_._peg_._473

ATP biosynthesis
1. F(1)-ATPase, EC 3.6.3.14, 7.1.2.2
   ADP [cytosol] + Phosphate [cytosol] + 4 H+ [extracellular] ⇌ H2O [cytosol] + ATP [cytosol] + 3 H+ [cytosol]
   Genes: 1590_._238_._peg_._748 and 1590_._238_._peg_._749 and 1590_._238_._peg_._750 and 1590_._238_._peg_._751

D-Alanine metabolism
1. alanine racemase, EC 5.1.1.1
   L-Alanine ⇌ D-Alanine  (cytosol)
   Genes: 1590_._238_._peg_._2506 or 1590_._238_._peg_._1175
2. D-AlanineD-Alanine ligase (ADP-forming), EC 6.3.2.4
   ATP + 2 D-Alanine → ADP + Phosphate + H+ + Ala-Ala  (cytosol)

Citrate cycle (TCA cycle)
1. (S)-malate hydro-lyase (fumarate-forming), EC 4.2.1.2
   L-Malate ⇌ H2O + Fumarate  (cytosol)
   Genes: 1590_._238_._peg_._2308

Lipopolysaccharide biosynthesis
1. CTP:3-deoxy-D-manno-octulosonate cytidylyltransferase, EC 2.7.7.38
   CTP + KDO → PPi + H+ + CMP-KDO  (cytosol)
   Genes: 1590_._238_._peg_._283

superpathway of methylglyoxal degradation
1. D-lactate dehydrogenase, EC 1.1.-.-, 1.1.2.4, 1.1.5.-
   D-Lactate + Ubiquinone-8 → Pyruvate + Ubiquinol-8  (cytosol)
   Genes: 1590_._238_._peg_._2872 or 1590_._238_._peg_._290

aerobic respiration I (cytochrome c)
1. dihydronicotinamide adenine dinucleotide-coenzyme Q reductase, EC 1.6.5.2, 1.6.5.3, 1.6.5.9
   NADH + H+ + Ubiquinone-8 → NAD + Ubiquinol-8  (cytosol)
   Genes: 1590_._238_._peg_._2823

dibenzothiophene desulfurization
1. 2'-hydroxybiphenyl-2-sulfinate sulfohydrolase, EC 3.13.1.3
   H2O + 2'-Hydroxybiphenyl-2-sulfinate ⇌ Sulfite + 2-Biphenylol  (cytosol)
   Genes: 1590_._238_._peg_._1442 or 1590_._238_._peg_._2708 or 1590_._238_._peg_._2723 or 1590_._238_._peg_._2727

lactose degradation II
1. 3-Ketolactose galactohydrolase, EC 3.2.1.23
   H2O + 3-Ketolactose ⇌ beta-D-Glucose + 3-Keto-beta-D-galactose  (cytosol)
   Genes: 1590_._238_._peg_._1554

Carotenoid biosynthesis
1. violaxanthin-neoxanthin isomerase (epoxide-opening), EC 5.3.99.9
   Violaxanthin ⇌ Neoxanthin  (cytosol)
   Genes: 1590_._238_._peg_._1881 or 1590_._238_._peg_._586
2. violaxanthin-neoxanthin isomerase (epoxide-opening), EC 5.3.99.9
   9'-cis-Neoxanthin ⇌ 9-cis-Violaxanthin  (cytosol)
   Genes: 1590_._238_._peg_._1881 or 1590_._238_._peg_._586

Cyanoamino acid metabolism
1. (Z)-phenylacetaldehyde-oxime hydro-lyase, EC 4.99.1.7
   (Z)-Phenylacetaldehyde oxime ⇌ H2O + Benzyl cyanide  (cytosol)
   Genes: 1590_._238_._peg_._2506

ophiobolin F biosynthesis
1. geranylgeranyl-diphosphate:isopentenyl-diphosphate transtransferase, EC 2.5.1.81
   Isopentenyldiphosphate + Geranylgeranyl diphosphate → PPi + H+ + pendp  (cytosol)
   Genes: (1590_._238_._peg_._2291 or 1590_._238_._peg_._2345) or 1590_._238_._peg_._2344

Metabolism of xenobiotics by cytochrome P450
1. Trichloroethanol:NAD+ oxidoreductase, EC 1.1.1.1
   NADH + H+ + Chloral hydrate ⇌ H2O + NAD + Trichloroethanol  (cytosol)
   Genes: 1590_._238_._peg_._1046 or 1590_._238_._peg_._1414 or 1590_._238_._peg_._1788 or 1590_._238_._peg_._2661 or 1590_._238_._peg_._824

Glycosphingolipid biosynthesis - ganglio series
1. CMP-N-acetylneuraminate:alpha-N-acetylneuraminyl-2,3-beta-D-galactoside alpha-2,8-N-acetylneuraminyltransferase, EC 2.4.99.8
   CMP-N-acetylneuraminate + GM3 ⇌ CMP + H+ + GD3  (cytosol)
   Genes: 1590_._238_._peg_._1103
2. D-Galactosyl-N-acetyl-D-galactosaminyl-(N-acetylneuraminyl)-D- galactosyl-D-glucosylceramide galactohydrolase, EC 3.2.1.23
   H2O + GM1 ⇌ Galactose + GM2  (cytosol)
   Genes: 1590_._238_._peg_._1554

Benzoate degradation
1. 4-Carboxymuconolactone carboxy-lyase, EC 4.1.1.44
   H+ + 4-Carboxymuconolactone → CO2 + 3-oxoadipate-enol-lactone  (cytosol)
   Genes: 1590_._238_._peg_._1858 or 1590_._238_._peg_._843
2. 4-hydroxybenzoate,NADH:oxygen oxidoreductase (1-hydroxylating, decarboxylating), EC 1.14.13.64
   H2O + NAD + CO2 + Quinol → NADH + O2 + 2 H+ + 4-Hydroxybenzoate  (cytosol)

L-methionine salvage from L-homocysteine
1. S-methylmethionine homocysteine transmethylase, EC 2.1.1.10
   Homocysteine + S-Methyl-L-methionine ⇌ 2 L-Methionine + H+  (cytosol)
   Genes: 1590_._238_._peg_._1352

Zeatin biosynthesis
1. 2-Isopentenyl-diphosphate:ATP delta2-isopentenyltransferase, EC 2.5.1.-, 2.5.1.112
   ATP + DMAPP ⇌ PPi + H+ + Isopentenyl-ATP  (cytosol)
   Genes: 1590_._238_._peg_._1008
2. 2-Isopentenyl-diphosphate:ADP delta2-isopentenyltransferase, EC 2.5.1.-, 2.5.1.112
   ADP + DMAPP ⇌ PPi + H+ + Isopentenyl-ADP  (cytosol)
   Genes: 1590_._238_._peg_._1008

vicianin bioactivation
1. rxn02604, EC 3.2.1.119
   Mandelonitrile + Vicianose ⇌ H2O + (R)-Vicianin  (cytosol)
   Genes: 1590_._238_._peg_._1445 or 1590_._238_._peg_._1449

L-lysine biosynthesis V
1. rxn04658, EC 1.2.1.-
   NADPH + H+ + N2-Acetyl-L-aminoadipyl-delta-phosphate → NADP + Phosphate + N2-Acetyl-L-aminoadipate semialdehyde  (cytosol)
   Genes: 1590_._238_._peg_._2076

Sesquiterpenoid and triterpenoid biosynthesis
1. (2E,6E)-farnesyl-diphosphate lyase [(3E,6E)-alpha-farnesene-forming], EC 4.2.3.46
   Farnesyldiphosphate ⇌ PPi + H+ + alpha-Farnesene  (cytosol)
   Genes: 1590_._238_._peg_._270

Styrene degradation
1. AMID5, EC 3.5.1.4
   H2O + Acrylamide → NH3 + Acrylate  (cytosol)
   Genes: 1590_._238_._peg_._2565

C5-Branched dibasic acid metabolism
1. methyloxaloacetate carboxy-lyase (2-oxobutanoate-forming), EC 4.1.1.3
   CO2 + 2-Oxobutyrate ⇌ H+ + Methyloxaloacetate  (cytosol)
   Genes: 1590_._238_._peg_._33

Tyrosine metabolism
1. 4-Hydroxyphenylpyruvate:oxygen oxidoreductase (decarboxylating), EC 1.2.3.13
   O2 + 2 p-hydroxyphenylpyruvate ⇌ 2 CO2 + 2 4-Hydroxyphenylacetate  (cytosol)
   Genes: 1590_._238_._peg_._2116 or 1590_._238_._peg_._2892 or 1590_._238_._peg_._2895
2. 3,4-Dihydroxyphenylethyleneglycol:NAD+ oxidoreductase, EC 1.1.1.1
   NAD + 3,4-Dihydroxyphenylethyleneglycol ⇌ NADH + H+ + 3,4-Dihydroxymandelaldehyde  (cytosol)
   Genes: 1590_._238_._peg_._1046 or 1590_._238_._peg_._1414 or 1590_._238_._peg_._1788 or 1590_._238_._peg_._2661 or 1590_._238_._peg_._824

sedoheptulose bisphosphate bypass
1. ATP:Sedoheptulose 7-phosphate 1-phosphotransferase, EC 2.7.1.11
   ATP + Sedoheptulose7-phosphate ⇌ ADP + H+ + Sedoheptulose 1,7-bisphosphate  (cytosol)
   Genes: 1590_._238_._peg_._172 or (1590_._238_._peg_._1329 or 1590_._238_._peg_._2386)

pentose phosphate pathway (oxidative branch) I
1. D-glucose-6-phosphate:NADP+ 1-oxidoreductase, EC 1.1.1.363, 1.1.1.49
   NADP + D-glucose-6-phosphate ⇌ NADPH + H+ + 6-phospho-D-glucono-1-5-lactone  (cytosol)
   Genes: 1590_._238_._peg_._2153

superpathway of pentose and pentitol degradation
1. D-Arabinonate hydro-lyase, EC 4.2.1.5
   D-Arabinonate ⇌ H2O + 2-Dehydro-3-deoxy-D-xylonate  (cytosol)
   Genes: 1590_._238_._peg_._2680

L-leucine degradation I
1. 4-methyl-2-oxopentanoate:NAD+ oxidoreductase (CoA-mehtylpropanoylating), EC 1.2.1.25
   NAD + CoA + 4MOP → NADH + CO2 + Isovaleryl-CoA  (cytosol)

enterobacterial common antigen biosynthesis
1. UDP-N-acetyl-D-glucosamine:undecaprenyl-phosphate N-acetyl-D-glucosamine phosphotransferase, EC 2.7.8.33
   UDP-N-acetylglucosamine + Undecaprenylphosphate → UMP + Undecaprenyl diphospho N-acetyl-glucosamine  (cytosol)

L-isoleucine degradation I
1. (S)-3-methyl-2-oxopentanoate:NAD+ 2-oxidoreductase (CoA-methylbutanoylating), EC 1.2.1.-, 1.2.1.25
   NAD + CoA + 3MOP → NADH + CO2 + 2-Methylbutyryl-CoA  (cytosol)

superpathway of ergosterol biosynthesis I
1. Squalene synthase, EC 2.5.1.21
   NADP + 2 PPi + H+ + Supraene → NADPH + 2 Farnesyldiphosphate  (cytosol)